ModelinRefCondition_uagmda_c (bgoli/cbmpy-dev): Folate Metabolism
Organism: an organism or community that the file does not name
12 reactions.
The model file names no subsystems; reactions are grouped by the subsystem or pathway that their identifiers have in BiGG, VMH, KEGG or MetaCyc, so a group may be only a fragment of its pathway.

reaction | equation | compartment | EC | gene rule | PMID
2-amino-4-hydroxy-6-hydroxymethyldihydropteridine diphosphokinase | ATP + 2-Amino-4-hydroxy-6-hydroxymethyl-7,8-dihydropteridine → H+ + AMP + 2-Amino-4-hydroxy-6-hydroxymethyl-7,8-dihydropteridine diphosphate | cytosol | - | - | -
dihydropteroate synthase | 2-Amino-4-hydroxy-6-hydroxymethyl-7,8-dihydropteridine diphosphate + 4-Aminobenzoate → Diphosphate + Dihydropteroate | cytosol | 2.5.1.15 | - | -
aminomethyltransferase | H+ + 5-Formyltetrahydrofolate ⇌ H2O + 5,10-Methenyltetrahydrofolate | cytosol | - | - | -
methenyltetrahydrofolate cyclohydrolase | H2O + 5,10-Methenyltetrahydrofolate ⇌ H+ + 10-Formyltetrahydrofolate | cytosol | 1.5.1.15, 3.5.4.9 | - | -
formyltetrahydrofolate deformylase | H2O + 10-Formyltetrahydrofolate → H+ + 5,6,7,8-Tetrahydrofolate + Formate | cytosol | 3.5.1.10 | - | -
formate-tetrahydrofolate ligase | ATP + 5,6,7,8-Tetrahydrofolate + Formate → ADP + Phosphate + 10-Formyltetrahydrofolate | cytosol | 6.3.4.3 | - | -
Glycine Cleavage System | NAD+ + 5,6,7,8-Tetrahydrofolate + Glycine → NADH + CO2 + Ammonium + 5,10-Methylenetetrahydrofolate | cytosol | 1.4.4.2, 1.8.1.4, 2.1.2.10 | - | -
5,10-methylenetetrahydrofolate reductase (NADH) | 2 H+ + NADH + 5,10-Methylenetetrahydrofolate → NAD+ + 5-Methyltetrahydrofolate | cytosol | 1.5.1.20 | - | -
methylenetetrahydrofolate dehydrogenase (NADP) | NADP+ + 5,10-Methylenetetrahydrofolate → NADPH + 5,10-Methenyltetrahydrofolate | cytosol | 1.5.1.5 | - | -
methylenetetrahydrofolate dehydrogenase (NAD) | NAD+ + 5,10-Methylenetetrahydrofolate → NADH + 5,10-Methenyltetrahydrofolate | cytosol | 1.5.1.15 | - | -
Tetrahydrofolate_L-glutamate gamma-ligase (ADP-forming) | ATP + L-Glutamate + 5,6,7,8-Tetrahydrofolate ⇌ ADP + H+ + Phosphate + Tetrahydrofolyl-[Glu](2) | cytosol | 6.3.2.17 | - | -
Glycolaldehyde dehydrogenase | NAD+ + H2O + Glycolaldehyde → 2 H+ + NADH + Glycolate | cytosol | 1.2.1.21 | - | -